Mada85 (Talon-Jost/SynCom): PEPTIDOGLYCANSYN-PWY2
Organism: an organism or community that the file does not name
14 reactions and 10 genes.

- L-Glutamate ⇌ D-Glutamate in the cytosol. glutamate racemase (EC 5.1.1.3), encoded by gnl_DSMZ_unitig_0_quiver_consensus_2224873_2224076.
- ATP + D-Glutamate + UDP-N-acetylmuramoyl-L-alanine → Phosphate + H+ + ADP + UDP-N-acetylmuramoyl-L-alanyl-D-glutamate in the cytosol. UDP-N-acetylmuramoyl-L-alanine:D-glutamate ligase(ADP-forming) (EC 6.3.2.9), encoded by gnl_DSMZ_unitig_0_quiver_consensus_1196434_1197900.
- ATP + meso-2,6-Diaminopimelate + UDP-N-acetylmuramoyl-L-alanyl-D-glutamate → Phosphate + H+ + ADP + UDP-N-acetylmuramoyl-L-alanyl-D-gamma-glutamyl-meso-2-6-diaminopimelate in the cytosol. UDP-N-acetylmuramoyl-L-alanyl-D-glutamate:(L)-meso-2,6-diaminoheptanedioate gamma-ligase (ADP-forming) (EC 6.3.2.13), encoded by gnl_DSMZ_unitig_0_quiver_consensus_1192480_1193892.
- ATP + Ala-Ala + UDP-N-acetylmuramoyl-L-alanyl-D-gamma-glutamyl-meso-2-6-diaminopimelate → Phosphate + H+ + ADP + UDP-N-acetylmuramoyl-L-alanyl-D-glutamyl-6-carboxy-L-lysyl-D-alanyl- D-alanine in the cytosol. UDP-N-acetylmuramoyl-L-alanyl-D-glutamyl-meso-2,6-diaminoheptanedioate:D-alanyl-D-alanine ligase(ADP-forming) (EC 6.3.2.10), encoded by gnl_DSMZ_unitig_0_quiver_consensus_1193928_1195160.
- UDP-N-acetylmuramoyl-L-alanyl-D-glutamyl-6-carboxy-L-lysyl-D-alanyl- D-alanine + Undecaprenylphosphate ⇌ UMP + Undecaprenyl-diphospho-N-acetylmuramoyl-L-alanyl-D-glutamyl-meso-2-6-diaminopimeloyl-D-alanyl-D-alanine in the cytosol. UDP-N-acetylmuramoyl-L-alanyl-gamma-D-glutamyl-meso-2,6-diaminopimeloyl-D-alanyl-D-alanine:undecaprenyl-phosphate phospho-N-acetylmuramoyl-pentapeptide-transferase (EC 2.7.8.13), encoded by gnl_DSMZ_unitig_0_quiver_consensus_1195331_1196395.
- Undecaprenylphosphate + UDPMurAc(oyl-L-Ala-D-gamma-Glu-L-Lys-D-Ala-D-Ala) ⇌ UMP + MurAc(oyl-L-Ala-D-gamma-Glu-L-Lys-D-Ala-D-Ala)-diphospho- undecaprenol in the cytosol. UDPMurAc(oyl-L-Ala-D-gamma-Glu-L-Lys-D-Ala-D-Ala):undecaprenyl-phosphate phospho-N-acetylmuramoyl-pentapeptide-transferase (EC 2.7.8.13), encoded by gnl_DSMZ_unitig_0_quiver_consensus_1195331_1196395.
- UDP-N-acetylglucosamine + MurAc(oyl-L-Ala-D-gamma-Glu-L-Lys-D-Ala-D-Ala)-diphospho- undecaprenol ⇌ UDP + Undecaprenyl-diphospho-N-acetylmuramoyl-(N-acetylglucosamine)-L-alanyl-gamma-D-glutamyl-L-lysyl-D-alanyl-D-alanine in the cytosol. UDP-N-acetyl-D-glucosamine:N-acetyl-alpha-D-muramyl(oyl-L-Ala-gamma-D-Glu-L-Lys-D-Ala-D-Ala)-diphosphoundecaprenol 4-beta-N-acetylglucosaminlytransferase (EC 2.4.1.227), encoded by gnl_DSMZ_unitig_0_quiver_consensus_1199210_1200265.
- UDP-N-acetylglucosamine + Undecaprenyl-diphospho-N-acetylmuramoyl-L-alanyl-D-glutamyl-meso-2-6-diaminopimeloyl-D-alanyl-D-alanine ⇌ UDP + Undecaprenyl-diphospho-N-acetylmuramoyl--N-acetylglucosamine-L-ala-D-glu-meso-2-6-diaminopimeloyl-D-ala-D-ala in the cytosol. UDP-N-acetyl-D-glucosamine:undecaprenyl-diphospho-N-acetylmuramoyl-L-alanyl-gamma-D-glutamyl-meso-2,6-diaminopimeloyl-D-alanyl-D-alanine 4-beta-N-acetylglucosaminlytransferase (EC 2.4.1.227), encoded by gnl_DSMZ_unitig_0_quiver_consensus_1199210_1200265.
- Phosphoenolpyruvate + UDP-N-acetylglucosamine → Phosphate + UDP-N-acetylglucosamine enolpyruvate in the cytosol. Phosphoenolpyruvate:UDP-N-acetyl-D-glucosamine 1-carboxyvinyl-transferase (EC 2.5.1.7), encoded by gnl_DSMZ_unitig_0_quiver_consensus_1449740_1448457.
- H+ + NADH + UDP-N-acetylglucosamine enolpyruvate → NAD + UDP-MurNAc in the cytosol. UDP-N-acetylmuramate:NADP+ oxidoreductase (EC 1.3.1.98, 1.1.1.158), encoded by gnl_DSMZ_unitig_0_quiver_consensus_533847_534905.
- ATP + L-Alanine + UDP-MurNAc → Phosphate + H+ + ADP + UDP-N-acetylmuramoyl-L-alanine in the cytosol. UDP-N-acetylmuramate:L-alanine ligase (ADP-forming) (EC 6.3.2.8), encoded by gnl_DSMZ_unitig_0_quiver_consensus_1200360_1201724.
- H+ + NADPH + UDP-N-acetylglucosamine enolpyruvate → NADP + UDP-MurNAc in the cytosol. UDP-N-acetylmuramate:NADP+ oxidoreductase (EC 1.3.1.98, 1.1.1.158), encoded by gnl_DSMZ_unitig_0_quiver_consensus_533847_534905.
- ATP + 2 D-Alanine → Phosphate + H+ + ADP + Ala-Ala in the cytosol. D-AlanineD-Alanine ligase (ADP-forming) (EC 6.3.2.4), encoded by gnl_DSMZ_unitig_0_quiver_consensus_966770_967873.
- ATP + Ala-Ala + UDP-N-acetylmuramoyl-L-alanyl-D-glutamyl-L-lysine → Phosphate + H+ + ADP + UDP-N-acetylmuramoyl-L-alanyl-D-glutamyl-L-lysyl-D-alanyl-D-alanine in the cytosol. UDP-N-acetylmuramoyl-L-alanyl-D-glutamyl-L-lysine:alanyl-D-alanine ligase (ADP-forming) (EC 6.3.2.10), encoded by gnl_DSMZ_unitig_0_quiver_consensus_1193928_1195160.